One subsystem of SRR9220682.asm1 (Gibbons-Lab/2021_microbiome_course_data), a genome-scale metabolic model of an organism or community that the file does not name: 4 reactions and 2 genes.
The model file names no subsystems; reactions are grouped by the subsystem or pathway that their identifiers have in BiGG, VMH, KEGG or MetaCyc, so a group may be only a fragment of its pathway.

1. MECDPDH4E
   2-C-methyl-D-erythritol 2,4-cyclodiphosphate + Reduced ferredoxin + H+ ⇌ Oxidized ferredoxin + 1-hydroxy-2-methyl-2-(E)-butenyl 4-diphosphate + H2O  (cytosol)
   Genes: k141_23_26

2. 1-hydroxy-2-methyl-2-(E)-butenyl 4-diphosphate reductase (dmpp), EC 1.17.1.2
   1-hydroxy-2-methyl-2-(E)-butenyl 4-diphosphate + H+ + NADPH → Dimethylallyl diphosphate + H2O + NADP+  (cytosol)
   Genes: k141_42_11
   MetaNetX MNXR97525

3. 1-hydroxy-2-methyl-2-(E)-butenyl 4-diphosphate reductase (ipdp), EC 1.17.1.2
   1-hydroxy-2-methyl-2-(E)-butenyl 4-diphosphate + H+ + NADPH → H2O + Isopentenyl diphosphate + NADP+  (cytosol)
   Genes: k141_42_11
   MetaNetX MNXR100810

4. 2C-methyl-D-erythritol 2,4 cyclodiphosphate dehydratase
   2-C-methyl-D-erythritol 2,4-cyclodiphosphate + NADPH → 1-hydroxy-2-methyl-2-(E)-butenyl 4-diphosphate + H2O + NADP+  (cytosol)
   Genes: k141_23_26
   MetaNetX MNXR101451

Genes: k141_42_11, k141_23_26

Subsystem: Terpenoid backbone biosynthesis